bin_024 (David-Lee86/min-com-choc): ethanolamine utilization
Organism: an organism or community that the file does not name
5 reactions and 8 genes.

1. Ethanol:NAD+ oxidoreductase (ALCOHOL-DEHYDROG-RXN)
   ethanol + NAD+ <-> acetaldehyde + NADH + H+  (cytosol)
   Genes: (bin_024_contig27_32365_33126_-) or (bin_024_contig27_33095_33478_-) or (bin_024_contig15_1968_2510_+) or (bin_024_contig15_1346_2170_+) or (bin_024_contig106_13188_14303_-)

2. acetaldehyde:NAD+ oxidoreductase (CoA-acetylating) (ACETALD-DEHYDROG-RXN)
   acetaldehyde + CoA + NAD+ -> acetyl-CoA + NADH + H+  (cytosol)

3. Acetyl-CoA:orthophosphate acetyltransferase (PHOSACETYLTRANS-RXN)
   phosphate + acetyl-CoA -> acetyl phosphate + CoA  (cytosol)

4. ATP:acetate phosphotransferase (ACETATEKIN-RXN)
   ATP + acetate <-> ADP + acetyl phosphate  (cytosol)

5. Ethanolamine ammonia-lyase (ETHAMLY-RXN)
   ethanolamine -> ammonium + acetaldehyde  (cytosol)
   Genes: (bin_024_contig65_123443_123640_-) or (bin_024_contig65_122845_123306_-) or (bin_024_contig65_123643_125025_-)

Genes: bin_024_contig27_32365_33126_-, bin_024_contig27_33095_33478_-, bin_024_contig15_1968_2510_+, bin_024_contig15_1346_2170_+, bin_024_contig106_13188_14303_-, bin_024_contig65_123443_123640_-, bin_024_contig65_122845_123306_-, bin_024_contig65_123643_125025_-